nitrate reduction IV (dissimilatory) in an organism or community that the file does not name
Subsystem of BT (cumbof/muODE), a genome-scale metabolic model of an organism or community that the file does not name. It holds 3 reactions and 1 gene.

reaction | equation | compartment | EC | gene rule | PMID
ammonia:ferricytochrome-c oxidoreductase | 8 H+ + 6 Cytochrome c2+ + Nitrite -> 2 H2O + NH3 + 6 Cytochrome c3+ | cytosol | 1.7.2.2 | CP092641_1_4151 | -
Nitrite Reductase | 2 H+ [cytosol] + Nitrite [cytosol] + 3 methymenaquinol 7 [extracellular space] -> 2 H2O [cytosol] + NH3 [cytosol] + 3 methylmenaquinone 7 [extracellular space] | several | 1.7.2.2 | CP092641_1_4151 | -
Nitrite Reductase | 2 H+ [cytosol] + Nitrite [cytosol] + 3 mql7 [extracellular space] -> 2 H2O [cytosol] + NH3 [cytosol] + 3 Menaquinone 7 [extracellular space] | several | 1.7.2.2 | CP092641_1_4151 | -